# Nucleotide metabolism - Helicobacter pylori SouthAfrica20
KEGG pathway hpys01232
Organism: Helicobacter pylori SouthAfrica20 (Prokaryotes > Bacteria > Campylobacterota > Helicobacter)
Genes are placed on KEGG's reference pathway by orthology. The organism may not use every step.
Class: Pathway map

## Deoxyribonucleotide biosynthesis, ADP/GDP/CDP/UDP => dATP/dGTP/dCTP/dUTP (module M00053, complete in this genome)
Step 1: ADP => dADP. dADP + Thioredoxin disulfide + H2O <=> Thioredoxin + ADP (R02017, EC 1.17.4.1). Catalysed by ribonucleoside-diphosphate reductase alpha chain: HPSA20_0709; ribonucleoside-diphosphate reductase beta chain: HPSA20_1158.
Step 2: dADP <=> dATP. ATP + dADP <=> ADP + dATP (R01137, EC 2.7.4.6). Catalysed by nucleoside-diphosphate kinase: HPSA20_0218.
Step 3: New starting compound: GDP => dGDP. dGDP + Thioredoxin disulfide + H2O <=> GDP + Thioredoxin (R02019, EC 1.17.4.1). Catalysed by ribonucleoside-diphosphate reductase alpha chain: HPSA20_0709; ribonucleoside-diphosphate reductase beta chain: HPSA20_1158.
Step 4: dGDP <=> dGTP. ATP + dGDP <=> ADP + dGTP (R01857, EC 2.7.4.6). Catalysed by nucleoside-diphosphate kinase: HPSA20_0218.
Step 5: New starting compound: CDP => dCDP. dCDP + Thioredoxin disulfide + H2O <=> Thioredoxin + CDP (R02024, EC 1.17.4.1). Catalysed by ribonucleoside-diphosphate reductase alpha chain: HPSA20_0709; ribonucleoside-diphosphate reductase beta chain: HPSA20_1158.
Step 6: dCDP <=> dCTP. ATP + dCDP <=> ADP + dCTP (R02326, EC 2.7.4.6). Catalysed by nucleoside-diphosphate kinase: HPSA20_0218.
Step 7: New starting compound: UDP <=> dUDP. dUDP + Thioredoxin disulfide + H2O <=> Thioredoxin + UDP (R02018, EC 1.17.4.1). Catalysed by ribonucleoside-diphosphate reductase alpha chain: HPSA20_0709; ribonucleoside-diphosphate reductase beta chain: HPSA20_1158.
Step 8: dUDP <=> dUTP. ATP + dUDP <=> ADP + dUTP (R02331, EC 2.7.4.6). Catalysed by nucleoside-diphosphate kinase: HPSA20_0218.

## Pyrimidine deoxyribonucleotide biosynthesis, UDP => dTTP (module M00938, complete in this genome)
Step 1: UDP <=> dUDP. Reaction R02018 (HPSA20_0709, HPSA20_1158), as in step 7 of module M00053.
Step 2: dUDP <=> dUTP. Reaction R02331 (HPSA20_0218), as in step 8 of module M00053.
Step 3: dUTP => dUMP. dUTP + H2O <=> dUMP + Diphosphate (R02100, EC 3.6.1.23). Catalysed by dUTP diphosphatase: dut (HPSA20_0914).
Step 4: dUMP => dTMP. 5,10-Methylenetetrahydrofolate + dUMP + NADPH + H+ <=> Tetrahydrofolate + dTMP + NADP+ (R06613, EC 2.1.1.148). Catalysed by thymidylate synthase (FAD): thyX (HPSA20_1605).
Step 5: dTMP => dTDP. ATP + dTMP <=> ADP + dTDP (R02094, EC 2.7.4.9). Catalysed by dTMP kinase: tmk (HPSA20_1538).
Step 6: dTDP <=> dTTP. ATP + dTDP <=> ADP + dTTP (R02093, EC 2.7.4.6). Catalysed by nucleoside-diphosphate kinase: HPSA20_0218.

## Guanine ribonucleotide biosynthesis, IMP => GDP,GTP (module M00050, complete in this genome)
Step 1: IMP => Xanthosine 5'-phosphate. IMP + NAD+ + H2O <=> Xanthosine 5'-phosphate + NADH + H+ (R01130, EC 1.1.1.205). Catalysed by IMP dehydrogenase: guaB (HPSA20_0881).
Step 2: Xanthosine 5'-phosphate => GMP. ATP + Xanthosine 5'-phosphate + Ammonia <=> AMP + Diphosphate + GMP (R01230, EC 6.3.5.2). Catalysed by GMP synthase (glutamine-hydrolysing): guaA (HPSA20_1074). Alternatively: ATP + Xanthosine 5'-phosphate + L-Glutamine + H2O <=> AMP + Diphosphate + GMP + L-Glutamate (R01231, EC 6.3.5.2). Catalysed by GMP synthase (glutamine-hydrolysing): guaA.
Step 3: GMP <=> GDP. ATP + GMP <=> ADP + GDP (R00332, EC 2.7.4.8). Catalysed by guanylate kinase: gmk (HPSA20_0355).
Step 4: GDP <=> GTP. ATP + GDP <=> ADP + GTP (R00330, EC 2.7.4.6). Catalysed by nucleoside-diphosphate kinase: HPSA20_0218.

## Pyrimidine ribonucleotide biosynthesis, UMP => UDP/UTP,CDP/CTP (module M00052, complete in this genome)
Step 1: UMP <=> UDP. ATP + UMP <=> ADP + UDP (R00158, EC 2.7.4.22). Catalysed by uridylate kinase: HPSA20_0822.
Step 2: UDP <=> UTP. ATP + UDP <=> ADP + UTP (R00156, EC 2.7.4.6). Catalysed by nucleoside-diphosphate kinase: HPSA20_0218.
Step 3: UTP => CTP. ATP + UTP + Ammonia <=> ADP + Orthophosphate + CTP (R00571, EC 6.3.4.2). Catalysed by CTP synthase: pyrG (HPSA20_0378). Alternatively: ATP + UTP + L-Glutamine + H2O <=> ADP + Orthophosphate + CTP + L-Glutamate (R00573, EC 6.3.4.2). Catalysed by CTP synthase: pyrG.
Step 4: CTP <=> CDP. ATP + CDP <=> ADP + CTP (R00570, EC 2.7.4.6). Catalysed by nucleoside-diphosphate kinase: HPSA20_0218.

## Adenine ribonucleotide biosynthesis, IMP => ADP,ATP (module M00049, complete in this genome)
Step 1: IMP => N6-(1,2-Dicarboxyethyl)-AMP. GTP + IMP + L-Aspartate <=> GDP + Orthophosphate + N6-(1,2-Dicarboxyethyl)-AMP (R01135, EC 6.3.4.4). Catalysed by adenylosuccinate synthase: purA (HPSA20_0282).
Step 2: N6-(1,2-Dicarboxyethyl)-AMP => AMP. N6-(1,2-Dicarboxyethyl)-AMP <=> Fumarate + AMP (R01083, EC 4.3.2.2). Catalysed by adenylosuccinate lyase: purB (HPSA20_1187).
Step 3: AMP <=> ADP. ATP + AMP <=> 2 ADP (R00127, EC 2.7.4.3). Catalysed by adenylate kinase: HPSA20_0641.
Step 4: ADP <=> ATP. ATP + NDP <=> ADP + Nucleoside triphosphate (R00331, EC 2.7.4.6). Catalysed by nucleoside-diphosphate kinase: HPSA20_0218.

## Guanine ribonucleotide degradation, GMP => Urate (module M00959, partly present)
Step 1: GMP => Guanosine. GMP + H2O <=> Guanosine + Orthophosphate (R01227, EC 3.1.3.5). Catalysed by 5'/3'-nucleotidase: surE (HPSA20_0986).
Step 2: Guanosine <=> Guanine. Guanosine + Orthophosphate <=> Guanine + alpha-D-Ribose 1-phosphate (R02147, EC 2.4.2.1). Catalysed by purine-nucleoside phosphorylase: deoD (HPSA20_1263).
Step 3: Guanine => Xanthine. Reaction R01676. No gene is listed for this step.
Step 4: Xanthine => Urate. Reaction R02103 or R02107. No gene is listed for this step.

## Further reactions
* IMP => Inosine. IMP + H2O <=> Inosine + Orthophosphate (R01126, EC 3.1.3.5). Catalysed by 5'/3'-nucleotidase: surE.
* AMP => Adenosine. AMP + H2O <=> Adenosine + Orthophosphate (R00183, EC 3.1.3.5). Catalysed by 5'/3'-nucleotidase: surE.
* Inosine <=> Hypoxanthine. Inosine + Orthophosphate <=> Hypoxanthine + alpha-D-Ribose 1-phosphate (R01863, EC 2.4.2.1). Catalysed by purine-nucleoside phosphorylase: deoD.
* Adenine <=> AMP. AMP + Diphosphate <=> Adenine + 5-Phospho-alpha-D-ribose 1-diphosphate (R00190, EC 2.4.2.7). Catalysed by adenine phosphoribosyltransferase: apt (HPSA20_0586).
* GMP => IMP. IMP + Ammonia + NADP+ <=> GMP + NADPH + H+ (R01134, EC 1.7.1.7). Catalysed by GMP reductase: guaC (HPSA20_0905).
* dGMP => Deoxyguanosine. dGMP + H2O <=> Deoxyguanosine + Orthophosphate (R01968, EC 3.1.3.5). Catalysed by 5'/3'-nucleotidase: surE.
* Deoxyguanosine <=> Guanine. Deoxyguanosine + Orthophosphate <=> Guanine + 2-Deoxy-D-ribose 1-phosphate (R01969, EC 2.4.2.1). Catalysed by purine-nucleoside phosphorylase: deoD.
* Guanine => GMP. GMP + Diphosphate <=> Guanine + 5-Phospho-alpha-D-ribose 1-diphosphate (R01229, EC 2.4.2.22). Catalysed by xanthine phosphoribosyltransferase: HPSA20_0774.
* dGMP <=> dGDP. ATP + dGMP <=> ADP + dGDP (R02090, EC 2.7.4.8). Catalysed by guanylate kinase: gmk.
* UMP => Uridine. UMP + H2O <=> Uridine + Orthophosphate (R00963, EC 3.1.3.5). Catalysed by 5'/3'-nucleotidase: surE.
* CMP => Cytidine. CMP + H2O <=> Cytidine + Orthophosphate (R00511, EC 3.1.3.5). Catalysed by 5'/3'-nucleotidase: surE.
* dUMP => dUDP. ATP + dUMP <=> ADP + dUDP (R02098, EC 2.7.4.9). Catalysed by dTMP kinase: tmk.
* dUMP => Deoxyuridine. dUMP + H2O <=> Deoxyuridine + Orthophosphate (R02102, EC 3.1.3.5). Catalysed by 5'/3'-nucleotidase: surE.
* dCMP => Deoxycytidine. dCMP + H2O <=> Deoxycytidine + Orthophosphate (R01664, EC 3.1.3.5). Catalysed by 5'/3'-nucleotidase: surE.
* dCTP => dUTP. dCTP + H2O <=> dUTP + Ammonia (R02325, EC 3.5.4.13). Catalysed by dCTP deaminase: dcd (HPSA20_1150).
* dTMP => Thymidine. dTMP + H2O <=> Thymidine + Orthophosphate (R01569, EC 3.1.3.5). Catalysed by 5'/3'-nucleotidase: surE.
* dTTP => dTMP. dTTP + H2O <=> dTMP + Diphosphate (R11323, EC 3.6.1.-). Catalysed by nucleoside triphosphate pyrophosphatase: maf (HPSA20_1338).
* Adenosine <=> Adenine. Adenosine + Orthophosphate <=> Adenine + alpha-D-Ribose 1-phosphate (R01561, EC 2.4.2.1). Catalysed by purine-nucleoside phosphorylase: deoD.
* Xanthine => Xanthosine 5'-phosphate. Xanthosine 5'-phosphate + Diphosphate <=> Xanthine + 5-Phospho-alpha-D-ribose 1-diphosphate (R02142, EC 2.4.2.22). Catalysed by xanthine phosphoribosyltransferase: HPSA20_0774.
* Xanthosine 5'-phosphate => Xanthosine. Xanthosine 5'-phosphate + H2O <=> Xanthosine + Orthophosphate (R02719, EC 3.1.3.5). Catalysed by 5'/3'-nucleotidase: surE.
* Xanthosine <=> Xanthine. Xanthosine + Orthophosphate <=> Xanthine + alpha-D-Ribose 1-phosphate (R02297, EC 2.4.2.1). Catalysed by purine-nucleoside phosphorylase: deoD.
* UTP => UMP. UTP + H2O <=> UMP + Diphosphate (R00662, EC 3.6.1.-). Catalysed by nucleoside triphosphate pyrophosphatase: maf.
* CTP => CMP. CTP + H2O <=> CMP + Diphosphate (R00515, EC 3.6.1.-). Catalysed by nucleoside triphosphate pyrophosphatase: maf.
* dIDP <=> dITP. ATP + dIDP <=> ADP + dITP (R03530, EC 2.7.4.6). Catalysed by nucleoside-diphosphate kinase: HPSA20_0218.
* 2'-Deoxyinosine 5'-phosphate => Deoxyinosine. 2'-Deoxyinosine 5'-phosphate + H2O <=> Deoxyinosine + Orthophosphate (R12958, EC 3.1.3.5). Catalysed by 5'/3'-nucleotidase: surE.
* Deoxyinosine <=> Hypoxanthine. Deoxyinosine + Orthophosphate <=> Hypoxanthine + 2-Deoxy-D-ribose 1-phosphate (R02748, EC 2.4.2.1). Catalysed by purine-nucleoside phosphorylase: deoD.
* IDP <=> ITP. ATP + IDP <=> ADP + ITP (R00722, EC 2.7.4.6). Catalysed by nucleoside-diphosphate kinase: HPSA20_0218.
* dAMP <=> dADP. ATP + dAMP <=> ADP + dADP (R01547, EC 2.7.4.3). Catalysed by adenylate kinase: HPSA20_0641.
* dAMP => Deoxyadenosine. dAMP + H2O <=> Deoxyadenosine + Orthophosphate (R02088, EC 3.1.3.5). Catalysed by 5'/3'-nucleotidase: surE.
* Deoxyadenosine <=> Adenine. Deoxyadenosine + Orthophosphate <=> Adenine + 2-Deoxy-D-ribose 1-phosphate (R02557, EC 2.4.2.1). Catalysed by purine-nucleoside phosphorylase: deoD.

## Modules complete in this genome
* Adenine ribonucleotide biosynthesis, IMP => ADP,ATP (M00049)
* Guanine ribonucleotide biosynthesis, IMP => GDP,GTP (M00050)
* Pyrimidine ribonucleotide biosynthesis, UMP => UDP/UTP,CDP/CTP (M00052)
* Deoxyribonucleotide biosynthesis, ADP/GDP/CDP/UDP => dATP/dGTP/dCTP/dUTP (M00053)
* Pyrimidine deoxyribonucleotide biosynthesis, UDP => dTTP (M00938)
